Cardiolipin Biosynthesis CL(i-16:0/i-16:0/19:0/i-20:0) (PW466862)

Organism: Homo sapiens
Category: Metabolic

Summary
Cardiolipin (CL) is an important component of the inner mitochondrial membrane where it constitutes about 20% of the total lipid composition. It is essential for the optimal function of numerous enzymes that are involved in mitochondrial energy metabolism (Wikipedia). Cardiolipin biosynthesis occurs mainly in the mitochondria, but there also exists an alternative synthesis route for CDP-diacylglycerol that takes place in the endoplasmic reticulum. This second route may supplement this pathway. All membrane-localized enzymes are coloured dark green in the image. First, dihydroxyacetone phosphate (or glycerone phosphate) from glycolysis is used by the cytosolic enzyme glycerol-3-phosphate dehydrogenase [NAD(+)] to synthesize sn-glycerol 3-phosphate. Second, the mitochondrial outer membrane enzyme glycerol-3-phosphate acyltransferase esterifies an acyl-group to the sn-1 position of sn-glycerol 3-phosphate to form 1-acyl-sn-glycerol 3-phosphate (lysophosphatidic acid or LPA). Third, the enzyme 1-acyl-sn-glycerol-3-phosphate acyltransferase converts LPA into phosphatidic acid (PA or 1,2-diacyl-sn-glycerol 3-phosphate) by esterifying an acyl-group to the sn-2 position of the glycerol backbone. PA is then transferred to the inner mitochondrial membrane to continue cardiolipin synthesis. Fourth, magnesium-dependent phosphatidate cytidylyltransferase catalyzes the conversion of PA into CDP-diacylglycerol. Fifth, CDP-diacylglycerol--glycerol-3-phosphate 3-phosphatidyltransferase synthesizes phosphatidylglycerophosphate (PGP). Sixth, phosphatidylglycerophosphatase and protein-tyrosine phosphatase dephosphorylates PGP to form phosphatidylglycerol (PG). Last, cardiolipin synthase catalyzes the synthesis of cardiolipin by transferring a phosphatidyl group from a second CDP-diacylglycerol to PG. It requires a divalent metal cation cofactor.

Reactions among these elements
1. Dihydroxyacetone phosphate + NADH => Glycerol 3-phosphate + NAD; enzyme: Glycerol-3-phosphate dehydrogenase [NAD(+)], cytoplasmic (GPD1)

Proteins
Glycerol-3-phosphate dehydrogenase [NAD(+)], cytoplasmic (GPD1, P21695); 1-Acyl-sn-glycerol-3-phosphate acyltransferase epsilon (AGPAT5, Q9NUQ2); Phosphatidate cytidylyltransferase 2 (CDS2, O95674); CDP-diacylglycerol--glycerol-3-phosphate 3-phosphatidyltransferase, mitochondrial (PGS1, Q32NB8); Phosphatidylglycerophosphatase and protein-tyrosine phosphatase 1 (PTPMT1, Q8WUK0); Cardiolipin synthase (CRLS1, Q9UJA2); Glycerol-3-phosphate acyltransferase

Genes in the diagram
GPAM

Metabolites
CDP-DG(i-16:0/i-16:0); Coenzyme A; Cytidine monophosphate; Cytidine triphosphate; Dihydroxyacetone phosphate; Glycerol 3-phosphate; Hydrogen Ion; Isohexadecanoyl-CoA; NAD; NADH; PG(16:0/16:0); Phosphate; Pyrophosphate; Water

References
PMID 16678169, PMID 21173190, PMID 22409430, PMID 18238778, PMID 16460752